One subsystem of Lactobacillus jensenii 27-2-CHN (Tjmoutinho/Lactobacillus), a genome-scale metabolic model of Lactobacillus jensenii: 4 reactions and 5 genes.
The model file names no subsystems; reactions are grouped by the subsystem or pathway that their identifiers have in BiGG, VMH, KEGG or MetaCyc, so a group may be only a fragment of its pathway.

1. Palmitoyl-CoA:retinol O-acyltransferase, EC 2.3.1.76
   Palmitoyl-CoA + Retinol <=> CoA + Retinol palmitate  (cytosol)
   Genes: 575606_._3_._peg_._439

2. Acyl-CoA:retinol O-acyltransferase, EC 2.3.1.76
   Retinol + Acyl-CoA <=> CoA + H+ + Retinyl ester  (cytosol)
   Genes: 575606_._3_._peg_._439

3. Retinol:NAD+ oxidoreductase, EC 1.1.1.1, 1.1.1.105
   NAD + Retinol <=> NADH + H+ + Retinal  (cytosol)
   Genes: 575606_._3_._peg_._19 or 575606_._3_._peg_._20 or 575606_._3_._peg_._21 or 575606_._3_._peg_._755

4. Palmitoyl-CoA:retinol O-acyltransferase, EC 2.3.1.76
   Palmitoyl-CoA + 11-cis-Retinol <=> CoA + 11-cis-Retinyl palmitate  (cytosol)
   Genes: 575606_._3_._peg_._439

Subsystem: Retinol metabolism